L-methionine biosynthesis II (plants) in an organism or community that the file does not name
Subsystem of bin_023 (David-Lee86/min-com-choc), a genome-scale metabolic model of an organism or community that the file does not name. It holds 6 reactions and 12 genes.

reaction | equation | compartment | EC | gene rule | PMID
HOMOSERKIN-RXN: ATP:L-homoserine O-phosphotransferase | L-homoserine + ATP -> H+ + O-phospho-L-homoserine + ADP | cytosol | - | (bin_023_contig36_89780_90187_+) or (bin_023_contig36_89524_89763_+) | -
CYSPH-RXN | L-cysteine + O-phospho-L-homoserine -> L-cystathionine + phosphate | cytosol | - | (bin_023_contig54_12486_13658_-) or (bin_023_contig36_25863_26849_-) or (bin_023_contig36_25693_25836_-) | -
RXN-15131 | L-cystathionine -> 2-aminoprop-2-enoate + L-homocysteine | cytosol | - | - | -
RXN-15124 | 2-aminoprop-2-enoate -> 2-iminopropanoate | cytosol | - | - | -
RXN-15127 | 2-iminopropanoate + H2O -> pyruvate + ammonium | cytosol | - | bin_023_contig70_30208_30537_+ | -
HOMOCYSMET-RXN: 5-methyltetrahydropteroyltri-L-glutamate:L-homocysteine S-methyltransferase | 5-methyltetrahydropteroyl tri-L-glutamate + L-homocysteine -> tetrahydropteroyl tri-L-glutamate + L-methionine | cytosol | - | (bin_023_contig83_30764_31489_-) or (bin_023_contig83_10884_11291_-) or (bin_023_contig71_7482_8945_+) or (bin_023_contig83_10180_10887_-) or (bin_023_contig83_31333_31749_-) or (bin_023_contig71_6785_7552_+) | -

Genes: bin_023_contig83_30764_31489_-, bin_023_contig83_10884_11291_-, bin_023_contig71_7482_8945_+, bin_023_contig83_10180_10887_-, bin_023_contig83_31333_31749_-, bin_023_contig71_6785_7552_+, bin_023_contig36_89780_90187_+, bin_023_contig36_89524_89763_+, bin_023_contig54_12486_13658_-, bin_023_contig36_25863_26849_-, bin_023_contig36_25693_25836_-, bin_023_contig70_30208_30537_+